Glyoxylate and dicarboxylate metabolism in Negativibacillus massiliensis (metagenomic species pangenome msp_0203)
Subsystem of Gut microbiome atlas model msp_0203, a genome-scale metabolic model of Negativibacillus massiliensis (metagenomic species pangenome msp_0203). It holds 10 reactions.
The model file names no subsystems; reactions are grouped by the subsystem or pathway that their identifiers have in BiGG, VMH, KEGG or MetaCyc, so a group may be only a fragment of its pathway.

reaction | equation | compartment | EC | gene rule | PMID
Formate:NAD+ oxidoreductase | NAD + Formate → NADH + CO2 | cytosol | 1.2.1.2 | - | -
glycine synthase | NAD + Glycine + Tetrahydrofolate ⇌ NADH + CO2 + NH3 + 5-10-Methylenetetrahydrofolate | cytosol | 2.1.2.10 | - | -
2-Phosphoglycolate phosphohydrolase | H2O + 2-Phosphoglycolate → Phosphate + H+ + Glycolate | cytosol | 3.1.3.18 | - | -
(S)-2-Hydroxy-acid:oxygen 2-oxidoreductase | O2 + Glycolate → H2O2 + Glyoxalate | cytosol | 1.1.3.15 | - | -
Glycolate:NAD+ oxidoreductase | NADH + Glyoxalate + H+ → NAD + Glycolate | cytosol | 1.1.1.26, 1.1.1.29 | - | -
Hydroxypyruvate ketol-isomerase | Hydroxypyruvate ⇌ Tartronate semialdehyde | cytosol | 5.3.1.22 | - | -
(R)-Glycerate:NAD+ oxidoreductase | NADH + H+ + Tartronate semialdehyde → NAD + Glycerate | cytosol | 1.1.1.60 | - | -
(R)-Glycerate:NADP+ oxidoreductase | NADPH + H+ + Tartronate semialdehyde → NADP + Glycerate | cytosol | 1.1.1.60 | - | -
Glycol:NAD+ oxidoreductase | NAD + 1,2-Ethanediol ⇌ NADH + H+ + Glycolaldehyde | cytosol | 1.1.1.77 | - | -
(3R)-3-Hydroxybutanoyl-CoA hydro-lyase | (R)-3-Hydroxybutanoyl-CoA ⇌ H2O + Crotonyl-CoA | cytosol | 4.2.1.55 | - | -